Organism: Saccharomyces cerevisiae
Category: Metabolite Pathway / Metabolic

## Description
The biosynthesis of cardiolipin (CL) begins in the endoplasmic reticulum. Glycerone phosphate interacts with an NADPH resulting in the release of NADP and glycerol 3-phosphate. Glycerol 3-phosphate reacts with glycerol-3-phosphate O-acyltransferase resulting in the release of 1-acyl-sn-glycerol 3-phosphate (lysophosphatidic acid or LysoPA). The resulting compound reacts with an acyl-CoA via lysophosphatidate acyltransferase, resulting in the release of a phosphatidic acid (PA or 1,2-diacyl-sn-glycerol 3-phosphate). Phosphatidic acid is transported to the mitochondrial outer membrane. Once in, it gets transported into the mitochondrial inner membrane. The phosphatidic acid reacts with cytidine triphosphate through a phosphatidate cytidyltransferase resulting in the release of a CDP-diacylglycerol (CDP-DG). The resulting compound reacts with a glycerol 3-phosphate through a CDP-diacylglycerol-glycerol-3-phosphate 3-phosphatidyltransferase resulting in the release of cytidine monophosphate and phosphatidylglycerophosphate (PGP). PGP reacts with phosphatidylglycerophosphatase GEP4 resulting in the release of phosphatidylglycerol (PG). PG reacts with a CDP-DG through a cardiolipin synthase resulting in the release of CL and cytidine monophosphate. Cardiolipin remodelling begins with the removal of an acyl chain to form 1-monolysocardiolipin (1-MLCL) via the lipase Cld1p. This is followed by the enzyme Taz1p transferring an acyl chain from a phospholipid (e.g. phosphatidylcholine) to reform cardiolipin.

## Reactions and transport
1. Hydrogen Ion + Glycerone phosphate + NADPH => NADP + Glycerol 3-phosphate
2. (2E)-Hexadecenoyl-CoA + Glycerol 3-phosphate => Coenzyme A + 1-palmitoylglycerol 3-phosphate; enzyme: Glycerol-3-phosphate O-acyltransferase (GPT2, SCT1)
3. Palmityl-CoA + 1-palmitoylglycerol 3-phosphate => Coenzyme A + PA(12:0/14:1(9Z)); enzyme: oleoyl-CoA: lysophosphatidate acyltransferase (LOA1, ALE1, TGL4, SLC1, TGL5)
4. Transport: PA(12:0/14:1(9Z)) [Mitochondrial Outer Membrane] => PA(12:0/14:1(9Z)) [Inner Membrane]; transporter: Ups1/Mdm35p heterodimer (UPS1, MDM35)
5. Transport: PA(12:0/14:1(9Z)) [Endoplasmic Reticulum] => PA(12:0/14:1(9Z)) [Mitochondrial Outer Membrane]; transporter: ERMES COMPLEX (MMM1, MDM12, MDM10, MDM34)
6. PA(12:0/14:1(9Z)) + Cytidine triphosphate + Hydrogen Ion => CDP-DG(12:0/14:1(9Z)) + Pyrophosphate; enzyme: Phosphatidate cytidylyltransferase (CDS1, TAM41); EC 2.7.7.41
7. CDP-DG(12:0/14:1(9Z)) + Glycerol 3-phosphate => Cytidine monophosphate + PGP(16:0/16:0) + Hydrogen Ion; enzyme: CDP-diacylglycerol--glycerol-3-phosphate 3-phosphatidyltransferase (PGS1); EC 2.7.8.5
8. Water + PGP(16:0/16:0) => PG(16:0/16:0) + Phosphate; enzyme: Phosphatidylglycerophosphatase GEP4, mitochondrial (GEP4); EC 3.1.3.27
9. CDP-DG(18:1(9Z)/18:1(11Z)) + PG(16:0/16:0) => Cytidine monophosphate + CL(12:0/14:1(9Z)/18:1(9Z)/18:1(11Z)) + Hydrogen Ion; enzyme: Cardiolipin synthase (CMP-forming) (CRD1); EC 2.7.8.41
10. CL(12:0/14:1(9Z)/18:1(9Z)/18:1(11Z)) => CL(12:0/14:1(9Z)/18:1(9Z)/18:1(11Z)) (the change is not specified)
11. CL(12:0/14:1(9Z)/18:1(9Z)/18:1(11Z)) => 1-MLCL(0:0/12:0/14:1(9Z)/18:1(9Z)); enzyme: lipase Cldp1 (CENPK1137D_3078)
12. 1-MLCL(0:0/12:0/14:1(9Z)/18:1(9Z)) => 2-MLCL(12:0/14:1(9Z)/18:1(9Z)/0:0)
13. 2-MLCL(12:0/14:1(9Z)/18:1(9Z)/0:0) => 2-MLCL(12:0/14:1(9Z)/18:1(9Z)/0:0) (the change is not specified)
14. 2-MLCL(12:0/14:1(9Z)/18:1(9Z)/0:0) => CL(12:0/14:1(9Z)/18:1(9Z)/18:1(11Z)); enzyme: transacylase Taz1p (CENPK1137D_1833)

## Proteins
Glycerol-3-phosphate O-acyltransferase 2 (GPT2, P36148); Glycerol-3-phosphate O-acyltransferase 1 (SCT1, P32784); acyl-CoA:lyso-phospholipid acyltransferase (ALE1, Q08548); Probable 1-acyl-sn-glycerol-3-phosphate acyltransferase (SLC1, P33333); Lipase 4 (TGL4, P36165); Lysophosphatidic acid:oleoyl-CoA acyltransferase 1 (LOA1, Q06508); Lipase 5 (TGL5, Q12043); CDP-diacylglycerol--glycerol-3-phosphate 3-phosphatidyltransferase (PGS1, P25578); Phosphatidate cytidylyltransferase, mitochondrial (TAM41, P53230); Phosphatidylglycerophosphatase GEP4, mitochondrial (GEP4, P38812); Protein UPS1, mitochondrial (UPS1, Q05776); Mitochondrial distribution and morphology protein 34 (MDM34, P53083); Phosphatidate cytidylyltransferase (CDS1, P38221); Mitochondrial distribution and morphology protein 35 (MDM35, O60200); Maintenance of mitochondrial morphology protein 1 (MMM1, P41800); Mitochondrial distribution and morphology protein 10 (MDM10, P18409); Mitochondrial distribution and morphology protein 12 (MDM12, Q92328); Cardiolipin synthase (CMP-forming) (CRD1, Q07560); lipase Cldp1 (CENPK1137D_3078, N1P9W4); transacylase Taz1p (CENPK1137D_1833, N1NWI7)

## Metabolites
(2E)-Hexadecenoyl-CoA; 1-MLCL(0:0/12:0/14:1(9Z)/18:1(9Z)); 1-palmitoylglycerol 3-phosphate; 2-MLCL(12:0/14:1(9Z)/18:1(9Z)/0:0); CDP-DG(12:0/14:1(9Z)); CDP-DG(18:1(9Z)/18:1(11Z)); CL(12:0/14:1(9Z)/18:1(9Z)/18:1(11Z)); Coenzyme A; Cytidine monophosphate; Cytidine triphosphate; Glycerol 3-phosphate; Glycerone phosphate; Hydrogen Ion; NADP; NADPH; PA(12:0/14:1(9Z)); PG(16:0/16:0); PGP(16:0/16:0); Palmityl-CoA; Phosphate; Pyrophosphate; Water

## References
PMID 8196651, PMID 7961476, PMID 15210723, PMID 7476212, PMID 8789261, PMID 9169874, PMID 11544256, PMID 8196765, PMID 24374639, PMID 7608137, PMID 1332308, PMID 8972579, PMID 8203164

Pathway: Cardiolipin Biosynthesis CL(12:0/14:1(9Z)/18:1(9Z)/18:1(11Z)) (SMP0005933, PW006731)